EMBL GEMs Mucispirillum schaedleri ASF457, a genome-scale metabolic model of Mucispirillum schaedleri ASF457: subsystems with one or two reactions
The model file names no subsystems; reactions are grouped by the subsystem or pathway that their identifiers have in BiGG, VMH, KEGG or MetaCyc, so a group may be only a fragment of its pathway.

PHAs Metabolism
1. 3 Hydroxyacyl ACPCoA Transacylase (3HAACOAT140)
   (R)-3-Hydroxytetradecanoyl-[acyl-carrier protein] + CoA <=> Acyl carrier protein + (R)-3-hydroxytetradecanoyl-coa  (cytosol)
2. 3R  3 Hydroxyacyl CoANADP oxidoreductase (RHACOAR140), EC 1.1.1.36
   3-Oxotetradecanoyl-CoA + H+ + NADPH <=> NADP+ + (R)-3-hydroxytetradecanoyl-coa  (cytosol)

Aromatic Compounds Degradation, B Ketoadipate pathway
1. 3-oxoadipate CoA-transferase (3OADPCOAT), EC 2.8.3.6
   Succinyl-CoA + 3-Oxoadipate => 3-Oxoadipyl-CoA + Succinate  (cytosol)

Benzoate degradation
1. 3-oxoadipyl-CoA thiolase (3OXCOAT), EC 2.3.1.174
   CoA + 3-Oxoadipyl-CoA => Acetyl-CoA + Succinyl-CoA  (cytosol)
   Genes: WP_023275427.1

Aminosugars metabolism
1. Phosphoacetylglucosamine mutase (ACGAMPM), EC 5.4.2.3
   N-Acetyl-D-glucosamine 6-phosphate <=> N-Acetyl-D-glucosamine 1-phosphate  (cytosol)

Propanoate metabolism
1. Acetyl-CoA synthase (propionate) (ACS2), EC 6.2.1.17
   ATP + CoA + Propionate (n-C3:0) => AMP + Propanoyl-CoA + Diphosphate  (cytosol)
   Genes: WP_023275993.1
2. Propionyl-CoA carboxylase (PPCOAC), EC 6.4.1.3
   ATP + Bicarbonate + Propanoyl-CoA => ADP + H+ + (S)-Methylmalonyl-CoA + Phosphate  (cytosol)
   Genes: WP_023276793.1 and WP_023276795.1

Nucleotides and nucleic acids
1. Deoxycytidine kinase (ADADir), EC 2.7.1.145, 2.7.1.213, 2.7.1.74
   ATP + Deoxycytidine => ADP + DCMP + H+  (cytosol)
2. Phosphoribosylaminoimidazole synthetase (PRAIS_1), EC 6.3.3.1
   ATP + 2-(Formamido)-N1-(5-phospho-D-ribosyl)acetamidine => ADP + 5-amino-1-(5-phospho-D-ribosyl)imidazole + H+ + Phosphate  (cytosol)
   Genes: WP_023275592.1

Thiamine metabolism
1. 4 amino 5 hydroxymethyl 2 methylpyrimidine synthetase (AHMMPS)
   5-amino-1-(5-phospho-D-ribosyl)imidazole + 2 H+ => 4-Amino-5-hydroxymethyl-2-methylpyrimidine + Glycolaldehyde + Phosphate  (cytosol)
2. Thiaminase (TMN), EC 3.5.99.2
   H2O + Thiamin => 4-Amino-5-hydroxymethyl-2-methylpyrimidine + 4-Methyl-5-(2-hydroxyethyl)-thiazole + H+  (cytosol)

IMP Biosynthesis
1. Phosphoribosylaminoimidazole carboxylase (AIRCr), EC 4.1.1.21
   5-amino-1-(5-phospho-D-ribosyl)imidazole + CO2 <=> 5-amino-1-(5-phospho-D-ribosyl)imidazole-4-carboxylate + H+  (cytosol)
   Genes: WP_023274860.1

ATP-driven transport
1. L-arginine transport via ABC system (ARGabc), EC 3.6.3.21
   ATP [cytosol] + H2O [cytosol] + L-Arginine [extracellular space] => ADP [cytosol] + L-Arginine [cytosol] + H+ [cytosol] + Phosphate [cytosol]
   Genes: WP_023275151.1 and WP_023275242.1 and WP_023275243.1

Coenzymes and prosthetic groups
1. Biotin synthase (BTS_1), EC 2.8.1.6
   Dethiobiotin + 2 Sulfur => Biotin + H+ + Hydrogen sulfide  (cytosol)
   Genes: WP_040636856.1

Nucleotides
1. Adenylate kinase (CPK1)
   CMP + CTP <=> 2 CDP  (cytosol)
   Genes: WP_023276839.1
2. Adenylate kinase (CYTK2_1)
   CTP + DCMP <=> CDP + DCDP  (cytosol)
   Genes: WP_023276839.1

Membrane bioenergetics
1. Menauinol oxidase  72 protons (CYTB_B3)
   4 H+ [cytosol] + 0.5 O2 [cytosol] + Menaquinol 7 [cytosol] => H2O [cytosol] + 4 H+ [extracellular space] + Menaquinone 7 [cytosol]
2. NADH dehydrogenase  Menaquinone 7  no proton (NADH4)
   H+ + NADH + Menaquinone 7 => NAD+ + Menaquinol 7  (cytosol)
   Genes: WP_023276224.1

Purine metabolism
1. Deoxyadenosine kinase (DADNK), EC 2.7.1.76
   ATP + Deoxyadenosine => ADP + DAMP + H+  (cytosol)
2. Deoxyguanosine kinase (DGNSK), EC 2.7.1.113, 2.7.1.145, 2.7.1.74
   ATP + Deoxyguanosine => ADP + DGMP + H+  (cytosol)

Polyprenyl Metabolism
1. Decaprenyl synthase (DPPS), EC 2.5.1.91
   Farnesyl diphosphate + 7 Isopentenyl diphosphate => 7 Diphosphate + All trans Decaprenyl diphosphate  (cytosol)
   Genes: WP_023275495.1
2. Undecaprenyl-diphosphate synthase (UDPDPS)
   Isopentenyl diphosphate + All trans Decaprenyl diphosphate => Diphosphate + Undecaprenyl diphosphate  (cytosol)
   Genes: WP_023275495.1

Fatty Acid Degradation
1. Fatty acid  CoA ligase  tetradecanoate (FACOAL140)
   ATP + CoA + Tetradecanoate (n-C14:0) => AMP + Diphosphate + Tetradecanoyl-CoA (n-C14:0CoA)  (cytosol)
   Genes: WP_023276457.1

Galactose metabolism
1. Galactose 1 phosphate uridylyltransferase (GALT), EC 2.7.7.64
   Alpha-D-Galactose 1-phosphate + H+ + UTP <=> Diphosphate + UDPgalactose  (cytosol)
   Genes: WP_023275103.1

Glucan Metabolism
1. Glucan hydrolysis by beta-1,4- and beta-1,3 glucosidase (GLS2)
   5 H2O + Beta-1,3/1,4-glucan (Barley, n=6, Glc beta1->3,4 Glc) => 6 D-Glucose  (cytosol)

Glycerolipid metabolism
1. D-Glyceraldehyde dehydrogenase (GLYALDDr), EC 1.2.1.3
   D-Glyceraldehyde + H2O + NAD+ => (R)-Glycerate + 2 H+ + NADH  (cytosol)
   Genes: WP_040636514.1

Glyoxylate and dicarboxylate metabolism
1. Glycolate oxidase (GLYCTO1), EC 1.1.3.15
   Glycolate + O2 => Glyoxylate + Hydrogen peroxide  (cytosol)

Methylglyoxal Metabolism
1. Hydroxyacylglutathione hydrolase (GLYOX), EC 3.1.2.6
   H2O + (R)-S-Lactoylglutathione => Reduced glutathione + H+ + D-Lactate  (cytosol)
   Genes: WP_023276168.1
2. Methylglyoxal synthase (MGSA), EC 4.2.3.3
   Dihydroxyacetone phosphate => Methylglyoxal + Phosphate  (cytosol)
   Genes: WP_023276276.1 or WP_023276654.1 (can also be spontaneous)

Calvin cycle/Pentose phosphate pathway
1. Glyoxalase I; Ni-dependent (GLYOX_1), EC 4.4.1.5
   (R)-S-Lactoylglutathione <=> Reduced glutathione + Methylglyoxal  (cytosol)

Butanoate metabolism
1. HCO3 equilibration reaction (HCO3E), EC 4.2.1.1
   CO2 + H2O <=> H+ + Bicarbonate  (cytosol)
   Genes: WP_023276356.1 (can also be spontaneous)

Lipids
1. B-ketoacyl synthetase (n-C14:0) (KAS2), EC 2.3.1.41
   Acetyl-CoA + 17 H+ + 6 Malonyl-CoA + 12 NADPH => 6 CO2 + 7 CoA + 5 H2O + 12 NADP+ + Tetradecanoate (n-C14:0)  (cytosol)

Respiratory chain
1. LDH D1 (LDH_D1)
   D-Lactate + Menaquinone 6 => Pyruvate + Menaquinol 6  (cytosol)
   Genes: WP_023276321.1

Fructose and mannose metabolism
1. Mannose 1 phosphate guanylyltransferase (MAN1PT), EC 2.7.7.13
   GTP + H+ + D-Mannose 1-phosphate => GDP-D-mannose + Diphosphate  (cytosol)
   Genes: WP_023275100.1

Carbohydrates and related molecules
1. Methyl cis aconitase (MCA)
   2-Methylcitrate <=> Methylisocitrate  (cytosol)

Inositol phosphate metabolism
1. Myo Inositol 1 phosphate synthase (MI1PS), EC 5.5.1.4
   D-Glucose 6-phosphate => 1D-myo-Inositol 1-phosphate  (cytosol)

Nicotinate and nicotinamide metabolism
1. NAPRTase (NAPRT), EC 2.4.2.11
   H+ + Nicotinate + 5-Phospho-alpha-D-ribose 1-diphosphate => Nicotinate D-ribonucleotide + Diphosphate  (cytosol)
   Genes: WP_023275056.1

Biomass and maintenance functions
1. Nucleoside-triphosphatase (ATP) (NTP1), EC 3.6.4.9
   ATP + H2O => ADP + H+ + Phosphate  (cytosol)
   Genes: WP_023276104.1 or WP_023276186.1
2. ATP maintenance requirement (ATPM), EC 3.6.1.15, 3.6.1.3, 3.6.1.5
   ATP + H2O => ADP + H+ + Phosphate  (cytosol)
   Genes: none (spontaneous)

Gluconeogenesis
1. Pyruvate dehydrogenase (lipoamide) (PDHa), EC 1.2.4.1
   H+ + Pyruvate + Lipoamide => CO2 + S-Acetyldihydrolipoamide  (cytosol)
2. Pyruvate dehydrogenase (dihydrolipoamide) reversible (PDHbr), EC 2.3.1.12
   CoA + S-Acetyldihydrolipoamide <=> Acetyl-CoA + Dihydrolipoamide  (cytosol)

Respiration
1. Polyphosphate kinase (PPK2r)
   ATP + Diphosphate => ADP + Inorganic triphosphate  (cytosol)
   Genes: WP_023275817.1

Alanine, aspartate and glutamate metabolism
1. Serine-pyruvate aminotransferase (SPTc), EC 2.6.1.51
   Pyruvate + L-Serine <=> L-Alanine + Hydroxypyruvate  (cytosol)
   Genes: WP_023275449.1

Oxidoreduction of electron transfer metabolites
1. Succinyl-coA reductase (NADPH) (SSCOARy), EC 1.2.1.76
   H+ + NADPH + Succinyl-CoA <=> CoA + NADP+ + Succinic semialdehyde  (cytosol)

FUM transport
1. Succinate:fumarate antiporter (SUCFUMt)
   Succinate [cytosol] + Fumarate [extracellular space] <=> Fumarate [cytosol] + Succinate [extracellular space]
   Genes: WP_023274873.1 or WP_023276099.1

Sulfur metabolism
1. Thiosulfate Reductase (TSULR3e), EC 2.8.1.3
   2 Reduced glutathione + Thiosulfate <=> Oxidized glutathione + Hydrogen sulfide + Sulfite  (cytosol)
2. Sulfite reductase (ferredoxin dependent) (SULR3)
   8 H+ + Sulfite + 3 Ferredoxin (reduced form 4:2) => 3 H2O + Hydrogen sulfide + 3 Ferredoxin (oxidized form 4:2)  (cytosol)

Lipopolysaccharide biosynthesis
1. DTDP-4-dehydrorhamnose reductase (TDPDRRr), EC 1.1.1.133
   DTDP-L-rhamnose + NADP+ <=> DTDP-4-dehydro-6-deoxy-L-mannose + H+ + NADPH  (cytosol)
   Genes: WP_023275390.1

Cofactor and Prosthetic Group Metabolism
1. Hydrogen peroxide reductase (thioredoxin) (THIORDXi), EC 1.11.1.16
   Hydrogen peroxide + Reduced thioredoxin => 2 H2O + Oxidized thioredoxin  (cytosol)
   Genes: (WP_023275797.1 and WP_023276692.1) or (WP_023276692.1 and WP_081700873.1)

Tryptophan metabolism
1. Tryptophan transaminase (TRPTA), EC 2.6.1.27
   2-Oxoglutarate + L-Tryptophan <=> L-Glutamate + Indolepyruvate  (cytosol)
   Genes: WP_023275236.1 or WP_023275782.1